A KEGG organism pathway
Organism: Candidatus Sulfurimonas marisnigri (Prokaryotes > Bacteria > Campylobacterota > Sulfurimonas) (part 2 of 2)
Derived from the reference map by orthology, which does not show that the pathway is active here.

Further reactions
L-Arogenate <=> L-Phenylalanine. L-Arogenate <=> L-Phenylalanine + H2O + CO2 (R00691, EC 4.2.1.51). Catalysed by chorismate mutase / prephenate dehydratase: pheA.
trans,trans-Farnesyl diphosphate <=> di-trans,poly-cis-Undecaprenyl diphosphate. trans,trans-Farnesyl diphosphate + 8 Isopentenyl diphosphate <=> di-trans,poly-cis-Undecaprenyl diphosphate + 8 Diphosphate (R06447, EC 2.5.1.31). Catalysed by undecaprenyl diphosphate synthase: HUE87_05855.
trans,trans-Farnesyl diphosphate <=> all-trans-Octaprenyl diphosphate. trans,trans-Farnesyl diphosphate + 5 Isopentenyl diphosphate <=> all-trans-Octaprenyl diphosphate + 5 Diphosphate (R09248, EC 2.5.1.90). Catalysed by octaprenyl-diphosphate synthase: HUE87_04965.
Acyl-carrier protein + Malonyl-CoA <=> Malonyl-[acyl-carrier protein]. Malonyl-CoA + Acyl-carrier protein <=> CoA + Malonyl-[acyl-carrier protein] (R01626, EC 2.3.1.39). Catalysed by [acyl-carrier-protein] S-malonyltransferase: fabD (HUE87_08570).
Acetyl-CoA + Oxaloacetate <=> Citrate. ATP + Citrate + CoA <=> ADP + Orthophosphate + Acetyl-CoA + Oxaloacetate (R00352, EC 2.3.3.8). Catalysed by ATP-citrate lyase alpha-subunit: HUE87_02920; ATP-citrate lyase beta-subunit: HUE87_02915.
Acetyl-CoA <=> Malonyl-CoA. ATP + Acetyl-CoA + HCO3- <=> ADP + Orthophosphate + Malonyl-CoA (R00742, EC 6.4.1.2). Catalysed by acetyl-CoA carboxylase carboxyl transferase subunit alpha: accA (HUE87_09995); acetyl-CoA carboxylase carboxyl transferase subunit beta: HUE87_07045.
Acetate <=> Acetyl-CoA. ATP + Acetate + CoA <=> AMP + Diphosphate + Acetyl-CoA (R00235, EC 6.2.1.1). Catalysed by acetyl-CoA synthetase: acs (HUE87_09070), acsA (HUE87_11670).
Malonyl-CoA <=> Dodecanoyl-[acyl-carrier protein]. Malonyl-CoA + Acetyl-CoA <=> Dodecanoyl-[acyl-carrier protein] (R11671). Catalysed by 3-oxoacyl-[acyl-carrier protein] reductase: fabG (HUE87_10010); enoyl-[acyl-carrier protein] reductase I: fabI (HUE87_10410); [acyl-carrier-protein] S-malonyltransferase: fabD.
L-Aspartate <=> Oxaloacetate. L-Aspartate + 2-Oxoglutarate <=> Oxaloacetate + L-Glutamate (R00355, EC 2.6.1.1). Catalysed by aspartate aminotransferase: HUE87_06865.
Oxaloacetate <=> Phosphoenolpyruvate. ATP + Oxaloacetate <=> ADP + Phosphoenolpyruvate + CO2 (R00341, EC 4.1.1.49). Catalysed by phosphoenolpyruvate carboxykinase (ATP): pckA (HUE87_10275).
Pyruvate <=> Phosphoenolpyruvate. ATP + Pyruvate + H2O <=> AMP + Phosphoenolpyruvate + Orthophosphate (R00199, EC 2.7.9.2). Catalysed by pyruvate, water dikinase: ppsA (HUE87_00360).
Pyruvate <=> Phosphoenolpyruvate. ATP + Pyruvate <=> ADP + Phosphoenolpyruvate (R00200, EC 2.7.1.40). Catalysed by pyruvate kinase: pyk (HUE87_01265).
Pyruvate <=> Acetyl-CoA. Pyruvate + CoA + NAD+ <=> Acetyl-CoA + CO2 + NADH + H+ (R00209, EC 1.2.1.104). Catalysed by pyruvate dehydrogenase E1 component subunit alpha: pdhA (HUE87_11675); pyruvate dehydrogenase E1 component subunit beta: HUE87_11680; dihydrolipoyl dehydrogenase: HUE87_05230, lpdA; pyruvate dehydrogenase E2 component (dihydrolipoyllysine-residue acetyltransferase): HUE87_11685.
Pyruvate <=> Acetyl-CoA. 2 Reduced ferredoxin + Acetyl-CoA + CO2 + 2 H+ <=> 2 Oxidized ferredoxin + Pyruvate + CoA (R01196, EC 1.2.7.1, 1.2.7.11). Catalysed by pyruvate ferredoxin oxidoreductase alpha subunit: HUE87_03685, HUE87_03775, HUE87_11520; pyruvate ferredoxin oxidoreductase beta subunit: HUE87_03690, HUE87_03780, HUE87_11515; pyruvate ferredoxin oxidoreductase delta subunit: HUE87_03700, HUE87_03765, HUE87_11525; pyruvate ferredoxin oxidoreductase gamma subunit: HUE87_03695, HUE87_03785, HUE87_11530; 2-oxoglutarate/2-oxoacid ferredoxin oxidoreductase subunit alpha: HUE87_06710; 2-oxoglutarate/2-oxoacid ferredoxin oxidoreductase subunit beta: HUE87_06705.
4-Coumarate <=> 4-Hydroxystyrene. 4-Coumarate <=> 4-Hydroxystyrene + CO2 (R02952, EC 4.1.1.102). Catalysed by flavin prenyltransferase: HUE87_06800.
L-Tyrosine <=> 3-(4-Hydroxyphenyl)pyruvate. L-Tyrosine + 2-Oxoglutarate <=> 3-(4-Hydroxyphenyl)pyruvate + L-Glutamate (R00734, EC 2.6.1.1, 2.6.1.9). Catalysed by aspartate aminotransferase: HUE87_06865; histidinol-phosphate aminotransferase: HUE87_02200.
Dimethylallyl diphosphate <=> tRNA containing 6-isopentenyladenosine. Dimethylallyl diphosphate + tRNA adenine <=> Diphosphate + tRNA containing 6-isopentenyladenosine (R01122, EC 2.5.1.75). Catalysed by tRNA dimethylallyltransferase: miaA (HUE87_10825).
Dimethylallyl diphosphate <=> 1-Hydroxy-2-methyl-2-butenyl 4-diphosphate. Dimethylallyl diphosphate + 2 Oxidized ferredoxin + H2O <=> 1-Hydroxy-2-methyl-2-butenyl 4-diphosphate + 2 Reduced ferredoxin + 2 H+ (R08210, EC 1.17.7.4). Catalysed by 4-hydroxy-3-methylbut-2-en-1-yl diphosphate reductase: HUE87_05040.
Chorismate <=> 3-[(1-Carboxyvinyl)oxy]benzoate. Chorismate <=> 3-[(1-Carboxyvinyl)oxy]benzoate + H2O (R10666, EC 4.2.1.151). Catalysed by chorismate dehydratase: HUE87_00995.
3-[(1-Carboxyvinyl)oxy]benzoate <=> 6-Amino-6-deoxyfutalosine. S-Adenosyl-L-methionine + 3-[(1-Carboxyvinyl)oxy]benzoate + H2O <=> 6-Amino-6-deoxyfutalosine + L-Methionine + HCO3- (R10667, EC 2.5.1.120). Catalysed by aminodeoxyfutalosine synthase: mqnE (HUE87_09410).
6-Amino-6-deoxyfutalosine <=> Dehypoxanthine futalosine. 6-Amino-6-deoxyfutalosine + H2O <=> Dehypoxanthine futalosine + Adenine (R10668, EC 3.2.2.30). Catalysed by adenosylhomocysteine/aminodeoxyfutalosine nucleosidase: HUE87_08560.
Dehypoxanthine futalosine <=> Cyclic dehypoxanthine futalosine. Dehypoxanthine futalosine + S-Adenosyl-L-methionine <=> Cyclic dehypoxanthine futalosine + 5'-Deoxyadenosine + L-Methionine (R08588, EC 1.21.98.1). Catalysed by cyclic dehypoxanthinyl futalosine synthase: HUE87_01800.
Cyclic dehypoxanthine futalosine <=> 1,4-Dihydroxy-6-naphthoate. Cyclic dehypoxanthine futalosine <=> 1,4-Dihydroxy-6-naphthoate + Glycerone (R08589, EC 4.1.99.29). Catalysed by 5,8-dihydroxy-2-naphthoate synthase: HUE87_12090.
6-Amino-6-deoxyfutalosine <=> Futalosine. 6-Amino-6-deoxyfutalosine + H2O <=> Futalosine + Ammonia (R10695, EC 3.5.4.40). Catalysed by aminodeoxyfutalosine deaminase: HUE87_04155.
Isochorismate <=> Salicylate. Isochorismate <=> Salicylate + Pyruvate (R06602, EC 4.2.99.21). Catalysed by isochorismate pyruvate lyase: HUE87_01210.
2-Oxoglutarate <=> Succinyl-CoA. 2 Reduced ferredoxin + Succinyl-CoA + CO2 + 2 H+ <=> 2 Oxidized ferredoxin + 2-Oxoglutarate + CoA (R01197, EC 1.2.7.11, 1.2.7.3). Catalysed by 2-oxoglutarate/2-oxoacid ferredoxin oxidoreductase subunit alpha: HUE87_06710; 2-oxoglutarate/2-oxoacid ferredoxin oxidoreductase subunit beta: HUE87_06705; 2-oxoglutarate ferredoxin oxidoreductase subunit delta: HUE87_06715; 2-oxoglutarate ferredoxin oxidoreductase subunit gamma: HUE87_06700.
2-Oxoglutarate <=> Succinyl-CoA. 2-Oxoglutarate + CoA + NAD+ <=> Succinyl-CoA + CO2 + NADH + H+ (R08549, EC 1.2.1.105). Catalysed by dihydrolipoyl dehydrogenase: HUE87_05230, lpdA.
L-Glutamate <=> 2-Oxoglutarate. 2 L-Glutamate + NADP+ <=> L-Glutamine + 2-Oxoglutarate + NADPH + H+ (R00114, EC 1.4.1.13). Catalysed by glutamate synthase (NADPH) large chain: gltB (HUE87_07055).
L-Glutamate <=> L-Glutamyl 5-phosphate. ATP + L-Glutamate <=> ADP + L-Glutamyl 5-phosphate (R00239, EC 2.7.2.11). Catalysed by glutamate 5-kinase: proB (HUE87_05260), proB (HUE87_08670), proB (HUE87_10930).
L-Glutamate <=> N-Acetyl-L-glutamate. Acetyl-CoA + L-Glutamate <=> CoA + N-Acetyl-L-glutamate (R00259, EC 2.3.1.1). Catalysed by amino-acid N-acetyltransferase: HUE87_06530; glutamate N-acetyltransferase / amino-acid N-acetyltransferase: argJ (HUE87_09955).
N-Acetyl-L-glutamate <=> N-Acetyl-L-glutamate 5-phosphate. ATP + N-Acetyl-L-glutamate <=> ADP + N-Acetyl-L-glutamate 5-phosphate (R02649, EC 2.7.2.8). Catalysed by acetylglutamate kinase: argB (HUE87_04945).
Uroporphyrinogen I <=> Coproporphyrinogen I. Uroporphyrinogen I <=> Coproporphyrinogen I + 4 CO2 (R04972, EC 4.1.1.37). Catalysed by uroporphyrinogen decarboxylase: HUE87_03600.
Heme <=> Biliverdin-IX-delta. Heme + 3 Reduced acceptor + 3 Oxygen <=> Biliverdin-IX-delta + CO + Fe2+ + 3 Acceptor + 3 H2O (R11816, EC 1.14.99.58). Catalysed by heme oxygenase (biliverdin-IX-beta and delta-forming): HUE87_04305.
3-Phospho-D-glycerate <=> 3-Phospho-D-glyceroyl phosphate. ATP + 3-Phospho-D-glycerate <=> ADP + 3-Phospho-D-glyceroyl phosphate (R01512, EC 2.7.2.3). Catalysed by phosphoglycerate kinase: HUE87_10420.
3-Phospho-D-glycerate <=> 3-Phosphonooxypyruvate. 3-Phospho-D-glycerate + NAD+ <=> 3-Phosphonooxypyruvate + NADH + H+ (R01513, EC 1.1.1.95). Catalysed by D-3-phosphoglycerate dehydrogenase / 2-oxoglutarate reductase: HUE87_05055.
L-Serine <=> Pyruvate. L-Serine <=> Pyruvate + Ammonia (R00220, EC 4.3.1.19). Catalysed by threonine dehydratase: HUE87_06895.
L-Serine <=> O-Phospho-L-serine. O-Phospho-L-serine + H2O <=> L-Serine + Orthophosphate (R00582, EC 3.1.3.3). Catalysed by phosphoserine phosphatase: serB (HUE87_02630).
L-Cystathionine <=> L-Homocysteine. L-Cystathionine + H2O <=> L-Homocysteine + Ammonia + Pyruvate (R01286, EC 4.4.1.13). Catalysed by cysteine-S-conjugate beta-lyase: HUE87_02235.
L-Homocysteine <=> L-Methionine. 5-Methyltetrahydrofolate + L-Homocysteine <=> Tetrahydrofolate + L-Methionine (R00946, EC 2.1.1.13). Catalysed by 5-methyltetrahydrofolate--homocysteine methyltransferase: metH (HUE87_12195).
2-(2'-Methylthio)ethylmalic acid <=> 3-(2'-Methylthio)ethylmalic acid (R08620, EC 4.2.1.170). Catalysed by 3-isopropylmalate/(R)-2-methylmalate dehydratase large subunit: HUE87_12125.
2-Oxo-5-methylthiopentanoic acid <=> Homomethionine. 2-Oxo-5-methylthiopentanoic acid + L-Amino acid <=> Homomethionine + 2-Oxo acid (R08622, EC 2.6.1.-). Catalysed by branched-chain amino acid aminotransferase: HUE87_11115.
2-Phospho-D-glycerate <=> Phosphoenolpyruvate. 2-Phospho-D-glycerate <=> Phosphoenolpyruvate + H2O (R00658, EC 4.2.1.11). Catalysed by enolase 1/2/3: eno (HUE87_12080).
2-Phospho-D-glycerate <=> 3-Phospho-D-glycerate (R01518, EC 5.4.2.12). Catalysed by 2,3-bisphosphoglycerate-independent phosphoglycerate mutase: HUE87_10015.
Ammonia <=> L-Glutamine. L-Glutamine + H2O <=> L-Glutamate + Ammonia (R00256, EC 3.5.1.2, 6.3.5.5). Catalysed by glutaminase: HUE87_04320; carbamoyl-phosphate synthase large subunit: carB; carbamoyl-phosphate synthase small subunit: carA; phosphoribosylformylglycinamidine synthase subunit PurQ / glutaminase: purQ (HUE87_02285).
L-Proline <=> (S)-1-Pyrroline-5-carboxylate. L-Proline + NAD+ <=> (S)-1-Pyrroline-5-carboxylate + NADH + H+ (R01248, EC 1.5.1.2). Catalysed by pyrroline-5-carboxylate reductase: HUE87_05265.
L-Proline <=> (S)-1-Pyrroline-5-carboxylate. L-Proline + NADP+ <=> (S)-1-Pyrroline-5-carboxylate + NADPH + H+ (R01251, EC 1.5.1.2). Catalysed by pyrroline-5-carboxylate reductase: HUE87_05265.
L-Proline <=> (S)-1-Pyrroline-5-carboxylate. L-Proline + Quinone <=> (S)-1-Pyrroline-5-carboxylate + Hydroquinone (R01253, EC 1.5.5.2). Catalysed by RHH-type transcriptional regulator, proline utilization regulon repressor / proline dehydrogenase / delta 1-pyrroline-5-carboxylate dehydrogenase: HUE87_05255.
CDP-diacylglycerol <=> Phosphatidylserine. CDP-diacylglycerol + L-Serine <=> CMP + Phosphatidylserine (R01800, EC 2.7.8.8). Catalysed by CDP-diacylglycerol---serine O-phosphatidyltransferase: HUE87_10480.
Phosphatidylserine <=> Phosphatidylethanolamine. Phosphatidylserine <=> Phosphatidylethanolamine + CO2 (R02055, EC 4.1.1.65). Catalysed by phosphatidylserine decarboxylase: HUE87_00140, HUE87_02560, HUE87_06170.
Phosphatidate <=> CDP-diacylglycerol. CTP + Phosphatidate <=> Diphosphate + CDP-diacylglycerol (R01799, EC 2.7.7.41). Catalysed by phosphatidate cytidylyltransferase: HUE87_00460.
Phosphatidate <=> 1-Acyl-sn-glycerol 3-phosphate. Phosphatidate + CoA <=> 1-Acyl-sn-glycerol 3-phosphate + Acyl-CoA (R02241, EC 2.3.1.51). Catalysed by 1-acyl-sn-glycerol-3-phosphate acyltransferase: HUE87_01250, HUE87_02275.
1,2-Diacyl-sn-glycerol <=> Phosphatidate. ATP + 1,2-Diacyl-sn-glycerol <=> ADP + Phosphatidate (R02240, EC 2.7.1.107). Catalysed by diacylglycerol kinase (ATP): HUE87_10820.
Phosphatidylcholine <=> (9Z,12Z,15Z)-Octadecatrienoic acid. Phosphatidylcholine + H2O <=> 1-Acyl-sn-glycero-3-phosphocholine + (9Z,12Z,15Z)-Octadecatrienoic acid (R07859, EC 3.1.1.4). Catalysed by phospholipase A1/A2: HUE87_00095.
Phosphatidylcholine <=> (9Z,12Z,15Z)-Octadecatrienoic acid. Phosphatidylcholine + H2O <=> 2-Acyl-sn-glycero-3-phosphocholine + (9Z,12Z,15Z)-Octadecatrienoic acid (R07860, EC 3.1.1.32). Catalysed by phospholipase A1/A2: HUE87_00095.
ADP <=> ATP. ATP + NDP <=> ADP + Nucleoside triphosphate (R00331, EC 2.7.4.6). Catalysed by nucleoside-diphosphate kinase: ndk (HUE87_10535).
L-Glutamate 5-semialdehyde <=> L-Glutamyl 5-phosphate. L-Glutamate 5-semialdehyde + Orthophosphate + NADP+ <=> L-Glutamyl 5-phosphate + NADPH + H+ (R03313, EC 1.2.1.41). Catalysed by glutamate-5-semialdehyde dehydrogenase: HUE87_04775.
N-Acetyl-L-glutamate 5-semialdehyde <=> N-Acetyl-L-glutamate 5-phosphate. N-Acetyl-L-glutamate 5-semialdehyde + Orthophosphate + NADP+ <=> N-Acetyl-L-glutamate 5-phosphate + NADPH + H+ (R03443, EC 1.2.1.38). Catalysed by N-acetyl-gamma-glutamyl-phosphate reductase: HUE87_09720.
S-Adenosylmethioninamine + Putrescine <=> Spermidine. S-Adenosylmethioninamine + Putrescine <=> 5'-Methylthioadenosine + Spermidine (R01920, EC 2.5.1.16). Catalysed by spermidine synthase: HUE87_12255.
sn-Glycerol 3-phosphate <=> Glycerone phosphate. sn-Glycerol 3-phosphate + NAD+ <=> Glycerone phosphate + NADH + H+ (R00842, EC 1.1.1.94). Catalysed by glycerol-3-phosphate dehydrogenase (NAD(P)+): HUE87_08310.
sn-Glycerol 3-phosphate <=> Glycerone phosphate. sn-Glycerol 3-phosphate + NADP+ <=> Glycerone phosphate + NADPH + H+ (R00844, EC 1.1.1.94). Catalysed by glycerol-3-phosphate dehydrogenase (NAD(P)+): HUE87_08310.
sn-Glycerol 3-phosphate <=> 1-Acyl-sn-glycerol 3-phosphate. Acyl phosphate + sn-Glycerol 3-phosphate <=> 1-Acyl-sn-glycerol 3-phosphate + Orthophosphate (R12241, EC 2.3.1.275). Catalysed by acyl phosphate:glycerol-3-phosphate acyltransferase: plsY (HUE87_04055).
D-Ribulose 5-phosphate <=> D-Xylulose 5-phosphate (R01529, EC 5.1.3.1). Catalysed by ribulose-phosphate 3-epimerase: rpe (HUE87_09980).
2-Polyprenyl-6-methoxy-1,4-benzoquinone <=> 2-Polyprenyl-3-methyl-6-methoxy-1,4-benzoquinone. 2-Polyprenyl-6-methoxy-1,4-benzoquinone + S-Adenosyl-L-methionine <=> 2-Polyprenyl-3-methyl-6-methoxy-1,4-benzoquinone + S-Adenosyl-L-homocysteine (R08774). Catalysed by demethylmenaquinone methyltransferase / 2-methoxy-6-polyprenyl-1,4-benzoquinol methylase: ubiE.
D-Fructose 6-phosphate <=> D-Fructose 1,6-bisphosphate. ATP + D-Fructose 6-phosphate <=> ADP + D-Fructose 1,6-bisphosphate (R00756, EC 2.7.1.11). Catalysed by 6-phosphofructokinase 1: HUE87_00945.
D-Fructose 1,6-bisphosphate <=> Glycerone phosphate + D-Glyceraldehyde 3-phosphate (R01068, EC 4.1.2.13). Catalysed by fructose-bisphosphate aldolase, class II: fbaA (HUE87_02395).
D-Glyceraldehyde 3-phosphate <=> Glycerone phosphate (R01015, EC 5.3.1.1). Catalysed by triosephosphate isomerase (TIM): HUE87_10415.
D-Glyceraldehyde 3-phosphate <=> 3-Phospho-D-glyceroyl phosphate. D-Glyceraldehyde 3-phosphate + Orthophosphate + NAD+ <=> 3-Phospho-D-glyceroyl phosphate + NADH + H+ (R01061, EC 1.2.1.12). Catalysed by glyceraldehyde 3-phosphate dehydrogenase (phosphorylating): gap (HUE87_00930), gap (HUE87_10425).
D-Glyceraldehyde 3-phosphate + D-Fructose 6-phosphate <=> D-Erythrose 4-phosphate + D-Xylulose 5-phosphate. D-Fructose 6-phosphate + D-Glyceraldehyde 3-phosphate <=> D-Erythrose 4-phosphate + D-Xylulose 5-phosphate (R01067, EC 2.2.1.1). Catalysed by transketolase: tkt (HUE87_01395).
D-Glyceraldehyde 3-phosphate + Sedoheptulose 7-phosphate <=> D-Xylulose 5-phosphate + D-Ribose 5-phosphate. Sedoheptulose 7-phosphate + D-Glyceraldehyde 3-phosphate <=> D-Ribose 5-phosphate + D-Xylulose 5-phosphate (R01641, EC 2.2.1.1). Catalysed by transketolase: tkt.
D-Ribose 5-phosphate <=> 5-Phospho-alpha-D-ribose 1-diphosphate. ATP + D-Ribose 5-phosphate <=> AMP + 5-Phospho-alpha-D-ribose 1-diphosphate (R01049, EC 2.7.6.1). Catalysed by ribose-phosphate pyrophosphokinase: HUE87_09830.
D-Ribose 5-phosphate <=> D-Ribulose 5-phosphate (R01056, EC 5.3.1.6). Catalysed by ribose 5-phosphate isomerase B: rpiB (HUE87_06220).
D-Glyceraldehyde 3-phosphate + Sedoheptulose 7-phosphate <=> D-Erythrose 4-phosphate + D-Fructose 6-phosphate. Sedoheptulose 7-phosphate + D-Glyceraldehyde 3-phosphate <=> D-Erythrose 4-phosphate + D-Fructose 6-phosphate (R08575, EC 2.2.1.2). Catalysed by transaldolase: HUE87_02160.
D-Fructose 6-phosphate <=> D-Fructose 1,6-bisphosphate. D-Fructose 1,6-bisphosphate + H2O <=> D-Fructose 6-phosphate + Orthophosphate (R00762, EC 3.1.3.11). Catalysed by fructose-1,6-bisphosphatase I: HUE87_06595.
2-Oxoadipate <=> Glutaryl-CoA. 2-Oxoadipate + CoA + NAD+ <=> Glutaryl-CoA + CO2 + NADH + H+ (R01933, EC 1.2.1.-). Catalysed by dihydrolipoyl dehydrogenase: HUE87_05230, lpdA.
Indole <=> L-Tryptophan. L-Serine + Indole <=> L-Tryptophan + H2O (R00674, EC 4.2.1.20). Catalysed by tryptophan synthase alpha chain: trpA; tryptophan synthase beta chain: trpB.
L-Arginine <=> Agmatine. L-Arginine <=> Agmatine + CO2 (R00566, EC 4.1.1.19). Catalysed by arginine decarboxylase: speA (HUE87_06855).
Agmatine <=> N-Carbamoylputrescine. Agmatine + H2O <=> N-Carbamoylputrescine + Ammonia (R01416, EC 3.5.3.12). Catalysed by agmatine deiminase: HUE87_01670.
Agmatine <=> N1-[(S)-3-amino-3-carboxypropyl]agmatine. N1-[(S)-3-amino-3-carboxypropyl]agmatine + NADP+ + H2O <=> Agmatine + L-Aspartate 4-semialdehyde + NADPH + H+ (R13291, EC 1.5.1.55). Catalysed by carboxyaminopropylagmatine dehydrogenase: HUE87_07095.
N1-[(S)-3-amino-3-carboxypropyl]agmatine <=> N1-(3-Aminopropyl)agmatine. N1-[(S)-3-amino-3-carboxypropyl]agmatine <=> N1-(3-Aminopropyl)agmatine + CO2 (R13284, EC 4.1.1.127). Catalysed by carboxyaminopropylagmatine decarboxylase: nspC (HUE87_07080).
Prephenate <=> 3-(4-Hydroxyphenyl)pyruvate. Prephenate + NAD+ <=> 3-(4-Hydroxyphenyl)pyruvate + CO2 + NADH + H+ (R01728, EC 1.3.1.12). Catalysed by prephenate dehydrogenase: HUE87_03890.
Isocitrate <=> Oxalosuccinate. Isocitrate + NADP+ <=> Oxalosuccinate + NADPH + H+ (R01899, EC 1.1.1.42). Catalysed by isocitrate dehydrogenase: HUE87_06740.
Oxalosuccinate <=> 2-Oxoglutarate. Oxalosuccinate <=> 2-Oxoglutarate + CO2 (R00268, EC 1.1.1.42). Catalysed by isocitrate dehydrogenase: HUE87_06740.
(S)-Malate <=> Oxaloacetate. (S)-Malate + Quinone <=> Oxaloacetate + Hydroquinone (R00361, EC 1.1.5.4). Catalysed by malate dehydrogenase (quinone): HUE87_09585.
(S)-Malate <=> Fumarate. (S)-Malate <=> Fumarate + H2O (R01082, EC 4.2.1.2). Catalysed by fumarate hydratase, class II: fumC (HUE87_06730).
D-Glucose 1-phosphate <=> alpha-D-Glucose 6-phosphate (R00959, EC 5.4.2.2). Catalysed by phosphoglucomutase: HUE87_10550; phosphomannomutase / phosphoglucomutase: HUE87_03330.
alpha-D-Glucose 6-phosphate <=> beta-D-Glucose 6-phosphate (R02739, EC 5.1.3.15, 5.3.1.9). Catalysed by glucose-6-phosphate 1-epimerase: HUE87_12420; glucose-6-phosphate isomerase: HUE87_00935, HUE87_09385.
alpha-D-Glucose 6-phosphate <=> beta-D-Fructose 6-phosphate (R02740, EC 5.3.1.9). Catalysed by glucose-6-phosphate isomerase: HUE87_00935, HUE87_09385.
alpha-D-Glucose 6-phosphate <=> D-Fructose 6-phosphate (R13199, EC 5.3.1.9). Catalysed by glucose-6-phosphate isomerase: HUE87_00935, HUE87_09385.
D-Glucose 1-phosphate <=> D-Glucose 6-phosphate (R08639, EC 5.4.2.2). Catalysed by phosphoglucomutase: HUE87_10550; phosphomannomutase / phosphoglucomutase: HUE87_03330.
D-Glucose 6-phosphate <=> D-Fructose 6-phosphate (R00771, EC 5.3.1.9). Catalysed by glucose-6-phosphate isomerase: HUE87_00935, HUE87_09385.
Starch <=> D-Glucose 1-phosphate. Starch + Orthophosphate <=> Amylose + D-Glucose 1-phosphate (R02111, EC 2.4.1.1). Catalysed by glycogen phosphorylase: glgP (HUE87_00940); 4-alpha-glucanotransferase: HUE87_00965.
L-Homoserine <=> O-Succinyl-L-homoserine. Succinyl-CoA + L-Homoserine <=> CoA + O-Succinyl-L-homoserine (R01777, EC 2.3.1.46). Catalysed by homoserine O-acetyltransferase/O-succinyltransferase: HUE87_04645.
Succinate <=> Fumarate. Succinate + NAD+ <=> Fumarate + NADH + H+ (R00402, EC 1.3.1.6). Catalysed by NADH-dependent fumarate reductase subunit A: HUE87_00215.
Succinate <=> Succinyl-CoA. ATP + Succinate + CoA <=> ADP + Orthophosphate + Succinyl-CoA (R00405, EC 6.2.1.5). Catalysed by succinyl-CoA synthetase alpha subunit: sucD (HUE87_06720); succinyl-CoA synthetase beta subunit: sucC (HUE87_06725).
Succinate <=> Fumarate. Quinone + Succinate <=> Hydroquinone + Fumarate (R02164, EC 1.3.5.1). Catalysed by succinate dehydrogenase flavoprotein subunit: HUE87_06120; succinate dehydrogenase flavoprotein subunit: HUE87_06145; succinate dehydrogenase iron-sulfur subunit: HUE87_06140; succinate dehydrogenase cytochrome b subunit: HUE87_06135; succinate dehydrogenase iron-sulfur subunit: HUE87_06115; succinate dehydrogenase subunit C: HUE87_06125.
L-Threonine <=> 2-Oxobutanoate. L-Threonine <=> 2-Oxobutanoate + Ammonia (R00996, EC 4.3.1.19). Catalysed by threonine dehydratase: HUE87_06895.
Fe-coproporphyrin III <=> Coproporphyrin III. Fe-coproporphyrin III + 2 H+ <=> Coproporphyrin III + Fe2+ (R11329, EC 4.99.1.9). Catalysed by protoporphyrin/coproporphyrin ferrochelatase: HUE87_05495.
Aminofructose 6-phosphate <=> Iminoerythrose 4-phosphate. Aminofructose 6-phosphate + D-Ribose 5-phosphate <=> Iminoerythrose 4-phosphate + Sedoheptulose 7-phosphate (R06590, EC 2.2.1.1). Catalysed by transketolase: tkt.
AMP <=> ADP. ATP + AMP <=> 2 ADP (R00127, EC 2.7.4.3). Catalysed by adenylate kinase: adk (HUE87_06420), HUE87_06430.
IMP <=> 1-(5'-Phosphoribosyl)-5-formamido-4-imidazolecarboxamide. IMP + H2O <=> 1-(5'-Phosphoribosyl)-5-formamido-4-imidazolecarboxamide (R01127, EC 3.5.4.10). Catalysed by phosphoribosylaminoimidazolecarboxamide formyltransferase / IMP cyclohydrolase: purH (HUE87_02830).
IMP <=> Xanthosine 5'-phosphate. IMP + NAD+ + H2O <=> Xanthosine 5'-phosphate + NADH + H+ (R01130, EC 1.1.1.205). Catalysed by IMP dehydrogenase: guaB (HUE87_04665).
Xanthosine 5'-phosphate <=> Xanthine. Xanthosine 5'-phosphate + Diphosphate <=> Xanthine + 5-Phospho-alpha-D-ribose 1-diphosphate (R02142, EC 2.4.2.22). Catalysed by xanthine phosphoribosyltransferase: HUE87_01745.
Xanthosine 5'-phosphate <=> Xanthosine. Xanthosine 5'-phosphate + H2O <=> Xanthosine + Orthophosphate (R02719, EC 3.1.3.5). Catalysed by 5'/3'-nucleotidase: surE (HUE87_09750).
Xanthosine <=> Xanthine. Xanthosine + Orthophosphate <=> Xanthine + alpha-D-Ribose 1-phosphate (R02297, EC 2.4.2.1). Catalysed by purine/pyrimidine-nucleoside phosphorylase: HUE87_05270, HUE87_12550.
L-Asparagine <=> L-Aspartate. L-Asparagine + H2O <=> L-Aspartate + Ammonia (R00485, EC 3.5.1.1). Catalysed by L-asparaginase: HUE87_02960.
Sulfate <=> Adenylyl sulfate. ATP + Sulfate <=> Diphosphate + Adenylyl sulfate (R00529, EC 2.7.7.4). Catalysed by sulfate adenylyltransferase: HUE87_09470.
L-Asparagine <=> L-Aspartate. ATP + L-Aspartate + L-Glutamine + H2O <=> AMP + Diphosphate + L-Asparagine + L-Glutamate (R00578, EC 6.3.5.4). Catalysed by asparagine synthase (glutamine-hydrolysing): asnB (HUE87_00765).
5-Phosphoribosylamine <=> 5-Phospho-alpha-D-ribose 1-diphosphate. 5-Phosphoribosylamine + Diphosphate + L-Glutamate <=> L-Glutamine + 5-Phospho-alpha-D-ribose 1-diphosphate + H2O (R01072, EC 2.4.2.14). Catalysed by amidophosphoribosyltransferase: HUE87_11085.
L-Leucine <=> 4-Methyl-2-oxopentanoate. L-Leucine + 2-Oxoglutarate <=> 4-Methyl-2-oxopentanoate + L-Glutamate (R01090, EC 2.6.1.42). Catalysed by branched-chain amino acid aminotransferase: HUE87_11115.
Apo-[acyl-carrier protein] <=> Acyl-carrier protein. CoA + Apo-[acyl-carrier protein] <=> Adenosine 3',5'-bisphosphate + Acyl-carrier protein (R01625, EC 2.7.8.7). Catalysed by holo-[acyl-carrier protein] synthase: HUE87_04855.
N-Acetylornithine <=> N-Acetyl-L-glutamate 5-semialdehyde. N-Acetylornithine + 2-Oxoglutarate <=> N-Acetyl-L-glutamate 5-semialdehyde + L-Glutamate (R02283, EC 2.6.1.11). Catalysed by acetylornithine/N-succinyldiaminopimelate aminotransferase: HUE87_07600.
5-Phosphoribosylamine <=> 5'-Phosphoribosylglycinamide. ATP + 5-Phosphoribosylamine + Glycine <=> ADP + Orthophosphate + 5'-Phosphoribosylglycinamide (R04144, EC 6.3.4.13). Catalysed by phosphoribosylamine---glycine ligase: purD (HUE87_01925).
5'-Phosphoribosylglycinamide <=> 5'-Phosphoribosyl-N-formylglycinamide. 10-Formyltetrahydrofolate + 5'-Phosphoribosylglycinamide <=> Tetrahydrofolate + 5'-Phosphoribosyl-N-formylglycinamide (R04325, EC 2.1.2.2). Catalysed by phosphoribosylglycinamide formyltransferase 1: purN (HUE87_11875).
5'-Phosphoribosyl-N-formylglycinamide <=> 2-(Formamido)-N1-(5'-phosphoribosyl)acetamidine. ATP + 5'-Phosphoribosyl-N-formylglycinamide + L-Glutamine + H2O <=> ADP + Orthophosphate + 2-(Formamido)-N1-(5'-phosphoribosyl)acetamidine + L-Glutamate (R04463, EC 6.3.5.3). Catalysed by phosphoribosylformylglycinamidine synthase subunit PurS: purS (HUE87_02290); phosphoribosylformylglycinamidine synthase subunit PurQ / glutaminase: purQ; phosphoribosylformylglycinamidine synthase subunit PurL: purL (HUE87_09890).
2-(Formamido)-N1-(5'-phosphoribosyl)acetamidine <=> Aminoimidazole ribotide. ATP + 2-(Formamido)-N1-(5'-phosphoribosyl)acetamidine <=> ADP + Orthophosphate + Aminoimidazole ribotide (R04208, EC 6.3.3.1). Catalysed by phosphoribosylformylglycinamidine cyclo-ligase: HUE87_12270.
5-Carboxyamino-1-(5-phospho-D-ribosyl)imidazole <=> 1-(5-Phospho-D-ribosyl)-5-amino-4-imidazolecarboxylate (R07405, EC 5.4.99.18). Catalysed by 5-(carboxyamino)imidazole ribonucleotide mutase: purE (HUE87_00750), purE (HUE87_11045).
1-(5-Phospho-D-ribosyl)-5-amino-4-imidazolecarboxylate <=> 1-(5'-Phosphoribosyl)-5-amino-4-(N-succinocarboxamide)-imidazole. ATP + 1-(5-Phospho-D-ribosyl)-5-amino-4-imidazolecarboxylate + L-Aspartate <=> ADP + Orthophosphate + 1-(5'-Phosphoribosyl)-5-amino-4-(N-succinocarboxamide)-imidazole (R04591, EC 6.3.2.6). Catalysed by phosphoribosylaminoimidazole-succinocarboxamide synthase: HUE87_02295.
1-(5'-Phosphoribosyl)-5-amino-4-(N-succinocarboxamide)-imidazole <=> 1-(5'-Phosphoribosyl)-5-amino-4-imidazolecarboxamide. 1-(5'-Phosphoribosyl)-5-amino-4-(N-succinocarboxamide)-imidazole <=> Fumarate + 1-(5'-Phosphoribosyl)-5-amino-4-imidazolecarboxamide (R04559, EC 4.3.2.2). Catalysed by adenylosuccinate lyase: HUE87_12515.
1-(5'-Phosphoribosyl)-5-amino-4-imidazolecarboxamide <=> 1-(5'-Phosphoribosyl)-5-formamido-4-imidazolecarboxamide. 10-Formyltetrahydrofolate + 1-(5'-Phosphoribosyl)-5-amino-4-imidazolecarboxamide <=> Tetrahydrofolate + 1-(5'-Phosphoribosyl)-5-formamido-4-imidazolecarboxamide (R04560, EC 2.1.2.3). Catalysed by phosphoribosylaminoimidazolecarboxamide formyltransferase / IMP cyclohydrolase: purH.
5'-Phosphoribosylglycinamide <=> 5'-Phosphoribosyl-N-formylglycinamide. Formate + ATP + 5'-Phosphoribosylglycinamide <=> ADP + Orthophosphate + 5'-Phosphoribosyl-N-formylglycinamide (R06974, EC 6.3.1.21). Catalysed by phosphoribosylglycinamide formyltransferase 2: purT (HUE87_00195).
2-Octaprenyl-6-methoxy-1,4-benzoquinone <=> 2-Octaprenyl-3-methyl-6-methoxy-1,4-benzoquinone. 2-Octaprenyl-6-methoxy-1,4-benzoquinone + S-Adenosyl-L-methionine <=> 2-Octaprenyl-3-methyl-6-methoxy-1,4-benzoquinone + S-Adenosyl-L-homocysteine (R04990). Catalysed by demethylmenaquinone methyltransferase / 2-methoxy-6-polyprenyl-1,4-benzoquinol methylase: ubiE.
UDP-glucose <=> D-Glucose 1-phosphate. UTP + D-Glucose 1-phosphate <=> Diphosphate + UDP-glucose (R00289, EC 2.7.7.9). Catalysed by UTP--glucose-1-phosphate uridylyltransferase: galU (HUE87_09395).
Enzyme N6-(dihydrolipoyl)lysine + NAD+ <=> Enzyme N6-(lipoyl)lysine + NADH + H+ (R07618, EC 1.8.1.4). Catalysed by dihydrolipoyl dehydrogenase: HUE87_05230, lpdA.

Other genes on the map
plsX (HUE87_10520): phosphate acyltransferase PlsX [K03621; EC 2.3.1.274]
aguB (HUE87_10950): N-carbamoylputrescine amidase [K12251; EC 3.5.1.53]

The pathway described above: Biosynthesis of secondary metabolites - Candidatus Sulfurimonas marisnigri
KEGG pathway smas01110

Modules complete in this genome
Valine/isoleucine biosynthesis, pyruvate => valine / 2-oxobutanoate => isoleucine (M00019)
Cysteine biosynthesis, serine => cysteine (M00021)
Shikimate pathway, phosphoenolpyruvate + erythrose-4P => chorismate (M00022)
Tryptophan biosynthesis, chorismate => tryptophan (M00023)
Histidine biosynthesis, PRPP => histidine (M00026)
Threonine biosynthesis, aspartate => homoserine => threonine (M00018)
Heme biosynthesis, plants and bacteria, glutamate => heme (M00121)
Leucine biosynthesis, 2-oxoisovalerate => 2-oxoisocaproate (M00432)
dTDP-L-Rha biosynthesis, Glc-1P => dTDP-L-Rha (M00793)
Ornithine-ammonia cycle (M00978)
